One subsystem of target_model_Cluster25_nrps_ladderane_arylpolyene (kaist-sbml/gem), a genome-scale metabolic model of an organism or community that the file does not name: 5 reactions and 8 genes.

- L-Glutamate + H+ => 4-Aminobutanoate + CO2 in the cytoplasm. Glutamate Decarboxylase (EC 4.1.1.15), encoded by SAP1_RS24120 or SAP1_RS18665.
- H2O + Nicotinamide adenine dinucleotide + L-Glutamate => H+ + 2-Oxoglutarate + Ammonium + Nicotinamide adenine dinucleotide - reduced in the cytoplasm. glutamate dehydrogenase (NAD, irreversible) (EC 1.4.1.2, 1.4.1.3, 1.4.1.4), encoded by SAP1_RS26250.
- Nicotinamide adenine dinucleotide - reduced + H+ + 2-Oxoglutarate + L-Glutamine => 2 L-Glutamate + Nicotinamide adenine dinucleotide in the cytoplasm. glutamate synthase (NADH2) (EC 1.4.1.14), encoded by SAP1_RS32290 or SAP1_RS31950.
- L-Glutamate + ATP + Ammonium => H+ + ADP + L-Glutamine + Phosphate in the cytoplasm. glutamine synthetase (EC 6.3.1.2), encoded by SAP1_RS31020 or SAP1_RS30760.
- L-Glutamine + H2O => Ammonium + L-Glutamate in the cytoplasm. glutaminase (EC 1.4.1.13, 1.4.7.1, 3.5.1.2), encoded by SAP1_RS07065.

Genes: SAP1_RS24120, SAP1_RS18665, SAP1_RS26250, SAP1_RS07065, SAP1_RS31020, SAP1_RS30760, SAP1_RS32290, SAP1_RS31950

Subsystem: Glutamate Metabolism